Organism: Saccharomyces cerevisiae S288C
Source: YMDB

## Reactions of these enzymes among the pathway's metabolites
1. PA(15:1(11Z)/15:1(11Z)) + Hydrogen Ion + Cytidine triphosphate => Pyrophosphate + CDP-DG(15:1(11Z)/15:1(11Z)); enzyme: Phosphatidate cytidylyltransferase (CDS1), Phosphatidate cytidylyltransferase, mitochondrial (TAM41)
2. CDP-DG(15:1(11Z)/15:1(11Z)) + Glycerol 3-phosphate => PGP(15:1(11Z)/15:1(11Z)) + Hydrogen Ion + Cytidine monophosphate; enzyme: CDP-diacylglycerol--glycerol-3-phosphate 3-phosphatidyltransferase (PGS1)
3. PGP(15:1(11Z)/15:1(11Z)) + Water => Phosphate + PG(15:1(11Z)/15:1(11Z)); enzyme: Phosphatidylglycerophosphatase GEP4, mitochondrial (GEP4)
4. PG(15:1(11Z)/15:1(11Z)) + CDP-DG(18:1(11Z)/20:1(13Z)) => Cytidine monophosphate + Hydrogen Ion + CL(15:1(11Z)/15:1(11Z)/18:1(11Z)/20:1(13Z)); enzyme: Cardiolipin synthase (CRD1)
5. CL(15:1(11Z)/15:1(11Z)/18:1(11Z)/20:1(13Z)) => 1-MLCL(0:0/16:0/16:0/16:0); enzyme: Cld1p (N1P9W4)
6. 2-MLCL(16:0/16:0/16:0/0:0) => CL(15:1(11Z)/15:1(11Z)/18:1(11Z)/20:1(13Z)); enzyme: Taz1p (N1NWI7)

## Proteins
Probable 1-acyl-sn-glycerol-3-phosphate acyltransferase (SLC1, YDL052C, P33333); Glycerol-3-phosphate O-acyltransferase 1 (GPT1, YBL011W, P32784); Glycerol-3-phosphate O-acyltransferase 2 (GPT2, YKR067W, P36148); Lysophospholipid acyltransferase (ALE1, YOR175C, Q08548); CDP-diacylglycerol--glycerol-3-phosphate 3-phosphatidyltransferase (PGS1, YCL004W, P25578); Phosphatidate cytidylyltransferase (CDS1, YBR029C, P38221); Cardiolipin synthase (CRD1, YDL142C, Q07560); Lipase 5 (TGL5, YOR081C, Q12043); Lipase 4 (TGL4, YKR089C, P36165); Phosphatidylglycerophosphatase GEP4, mitochondrial (GEP4, YHR100C, P38812); Taz1p (N1NWI7); Cld1p (N1P9W4); Mitochondrial distribution and morphology protein 35 (MDM35, YKL053C-A, O60200); Mitochondrial distribution and morphology protein 10 (MDM10, YAL010C, P18409); Maintenance of mitochondrial morphology protein 1 (MMM1, YLL006W, P41800); Mitochondrial distribution and morphology protein 34 (MDM34, YGL219C, P53083); Phosphatidate cytidylyltransferase, mitochondrial (TAM41, YGR046W, P53230); Protein UPS1, mitochondrial (UPS1, YLR193C, Q05776); Lysophosphatidic acid:oleoyl-CoA acyltransferase 1 (LOA1, YPR139C, Q06508); Mitochondrial distribution and morphology protein 12 (MDM12, YOL009C, Q92328)

## Metabolites
Coenzyme A; Glycerol 3-phosphate; Pyrophosphate; LPA(16:0/0:0); Cytidine triphosphate; Palmityl-CoA; Dihydroxyacetone phosphate; Cytidine monophosphate; NADPH; NADP; hexadec-2-enoyl-CoA; palmitoyl-CoA; hydron; water; phosphate; PA(16:0/16:1(9Z)); CL(15:1(11Z)/15:1(11Z)/18:1(11Z)/20:1(13Z)); 1-MLCL(0:0/16:0/16:0/16:0); 2-MLCL(16:0/16:0/16:0/0:0); CDP-DG(15:1(11Z)/15:1(11Z)); CDP-DG(18:1(11Z)/20:1(13Z)); PA(15:1(11Z)/15:1(11Z)); PGP(15:1(11Z)/15:1(11Z)); PG(15:1(11Z)/15:1(11Z)); Glycerone phosphate

Pathway: Cardiolipin Biosynthesis CL(15:1(11Z)/15:1(11Z)/18:1(11Z)/20:1(13Z)) (PW011885)